Clostridium_beijerinckii_ATCC_35702_SA-1_SEED_model (marcelo-nd/bacarena_DF), a genome-scale metabolic model of Clostridium beijerinckii ATCC 35702: subsystems with one or two reactions
The model file names no subsystems; reactions are grouped by the subsystem or pathway that their identifiers have in BiGG, VMH, KEGG or MetaCyc, so a group may be only a fragment of its pathway.

methylglyoxal degradation VI
1. Propane 1 2 diol NAD plus oxidoreductase (rxn02209_c0), EC 1.1.1.77
   NAD + (R)-1,2-Propanediol <=> NADH + H+ + D-Lactaldehyde  (cytosol_0)
   Genes: fig|864803.3.peg.477

Biosynthesis of siderophore group nonribosomal peptides
1. Isochorismate pyruvate-hydrolase (rxn02177_c0), EC 3.3.2.1
   H2O + Isochorismate => Pyruvate + 2,3-Dihydroxy-2,3-dihydrobenzoate  (cytosol_0)
   Genes: fig|864803.3.peg.3241
2. isochorismate pyruvate lyase salicylate forming (rxn04454_c0), EC 4.2.99.21
   Isochorismate => Pyruvate + SALC  (cytosol_0)
   Genes: fig|864803.3.peg.4581

thiocyanate degradation II
1. thiocyanate aminohydrolase (rxn04031_c0), EC 3.5.5.8
   H2O + 2 H+ + Thiocyanate <=> NH3 + Carbonyl sulfide  (cytosol_0)
   Genes: fig|864803.3.peg.2157

S-adenosyl-L-methionine cycle I
1. S ribosylhomocysteine lyase (rxn05958_c0), EC 4.4.1.21
   S-Ribosylhomocysteine => Homocysteine + 4-5-dihydroxy-2-3-pentanedione  (cytosol_0)
   Genes: fig|864803.3.peg.1287

superpathway of purines degradation in plants
1. Guanosine aminohydrolase (rxn01547_c0), EC 3.5.4.15
   H2O + H+ + Guanosine <=> NH3 + Xanthosine  (cytosol_0)
   Genes: fig|864803.3.peg.1377

homospermidine biosynthesis
1. Spermidine putrescine 4 aminobutyltransferase propane 1 3 diamine forming (rxn01405_c0), EC 2.5.1.44, 2.5.1.45
   Putrescine + Spermidine <=> 1,3-Propanediamine + Homospermidine  (cytosol_0)
   Genes: fig|864803.3.peg.249

superpathway of (Kdo)2-lipid A biosynthesis
1. D arabinose 5 phosphate aldose ketose isomerase (rxn01117_c0), EC 5.3.1.13
   D-Arabinose5-phosphate <=> D-Ribulose5-phosphate  (cytosol_0)
   Genes: fig|864803.3.peg.469 or fig|864803.3.peg.2575

Ethylbenzene degradation
1. 2-Hydroxy-6-oxo-octa-2,4-dienoate acylhydrolase (rxn03667_c0), EC 3.7.1.-
   H2O + 2-Hydroxy-6-oxo-octa-2,4-dienoate <=> H+ + Propionate + Oxopent-4-enoate  (cytosol_0)
   Genes: fig|864803.3.peg.2424

(aminomethyl)phosphonate degradation
1. diphosphate phosphohydrolase (rxn00001_c0), EC 3.6.1.1
   H2O + PPi => 2 Phosphate + H+  (cytosol_0)
   Genes: fig|864803.3.peg.4459

Selenocompound metabolism
1. ATP selenate adenylyltransferase (rxn03373_c0), EC 2.7.7.4
   ATP + Selenate <=> PPi + H+ + Adenylylselenate  (cytosol_0)
   Genes: fig|864803.3.peg.4494

Tropane, piperidine and pyridine alkaloid biosynthesis
1. Putrescine:putrescine 4-aminobutyltransferase (ammonia-forming) (rxn00015_c0), EC 2.5.1.44
   2 Putrescine <=> NH3 + Homospermidine  (cytosol_0)
   Genes: fig|864803.3.peg.249
2. acetyl-CoA:pseudotropine O-acetyltransferase (rxn14287_c0), EC 2.3.1.186
   Acetyl-CoA + Pseudotropine <=> CoA + Acetylpseudotropine  (cytosol_0)
   Genes: fig|864803.3.peg.212

Phosphonate and phosphinate metabolism
1. CTP:ethanolamine-phosphate cytidylyltransferase (rxn02961_c0), EC 2.7.7.14
   CTP + Ciliatine <=> PPi + H+ + CMPciliatine  (cytosol_0)
   Genes: fig|864803.3.peg.538
2. (2-Aminoethyl)phosphonate:pyruvate aminotransferase (rxn02900_c0), EC 2.6.1.37
   Pyruvate + Ciliatine <=> L-Alanine + Phosphonoacetaldehyde  (cytosol_0)
   Genes: fig|864803.3.peg.4556

Ascorbate and aldarate metabolism
1. galactarate hydro lyase 5 dehydro 4 deoxy D glucarate forming (rxn03887_c0), EC 4.2.1.42
   D-Mucic acid => H2O + 5-Dehydro-4-deoxy-D-glucarate  (cytosol_0)
   Genes: fig|864803.3.peg.2704 or fig|864803.3.peg.4993
2. rxn07493 (rxn07493_c0), EC 2.7.7.-, 2.7.7.69
   Phosphate + H+ + GDP-L-galactose <=> GDP + L-Galactose 1-phosphate  (cytosol_0)
   Genes: fig|864803.3.peg.1973

2-deoxy-D-glucose 6-phosphate degradation
1. 2-deoxy-D-gluconate 3-dehydrogenase (rxn02842_c0), EC 1.1.1.125
   NAD + 2-Deoxy-D-gluconate <=> NADH + H+ + 3-Dehydro-2-deoxy-D-gluconate  (cytosol_0)
   Genes: fig|864803.3.peg.3545 or fig|864803.3.peg.482 or fig|864803.3.peg.470

spermine and spermidine degradation I
1. Spermidine acetyltransferase (rxn09264_c0), EC 2.3.1.57
   Acetyl-CoA + Spermidine => CoA + H+ + N1-Acetylspermidine  (cytosol_0)
   Genes: fig|864803.3.peg.4103 or fig|864803.3.peg.4097

pyruvate fermentation to opines
1. N D 1 carboxyethyl beta alanine NAD plus oxidoreductase beta alanine forming (rxn00655_c0), EC 1.5.1.26
   H2O + NAD + beta-Alanopine <=> NADH + Pyruvate + H+ + beta-Alanine  (cytosol_0)
   Genes: fig|864803.3.peg.5205

Carbon fixation pathways in prokaryotes
1. 3S citryl CoA oxaloacetate lyase acetyl CoA forming (rxn00259_c0), EC 4.1.3.34
   (3S)-Citryl-CoA <=> Acetyl-CoA + Oxaloacetate + H+  (cytosol_0)
   Genes: fig|864803.3.peg.4326

Fatty Acid Degradation
1. Acetyl-CoA:acetyl-CoA C-acetyltransferase (rxn00178_c0), EC 2.3.1.9
   2 Acetyl-CoA <=> CoA + Acetoacetyl-CoA  (cytosol_0)
   Genes: fig|864803.3.peg.431 or fig|864803.3.peg.3812
2. primary_alcohol:NAD+ oxidoreductase (rxn05871_c0), EC 1.1.1.1, 1.1.1.71
   NAD + 1-Alcohol <=> NADH + H+ + RCHO  (cytosol_0)
   Genes: fig|864803.3.peg.2019 or fig|864803.3.peg.4060 or fig|864803.3.peg.321

L-proline biosynthesis II (from arginine)
1. L-Citrulline N5-carbamoyldihydrolase (rxn00465_c0), EC 3.5.1.20
   H2O + 2 H+ + Citrulline <=> CO2 + NH3 + Ornithine  (cytosol_0)
   Genes: fig|864803.3.peg.3858

poly(ribitol phosphate) wall teichoic acid biosynthesis I (B. subtilis)
1. UDP N acetyl D mannosamine N acetyl beta D glucosaminyldiphosphoundecaprenol beta 1 4 N acetylmannosaminyltransferase (rxn03852_c0), EC 2.4.1.187
   UDP-N-acetyl-D-mannosamine + Undecaprenyl diphospho N-acetyl-glucosamine <=> UDP + N-Acetyl-beta-D-mannosaminyl-1,4-N-acetyl-D- glucosaminyldiphosphoundecaprenol  (cytosol_0)
   Genes: fig|864803.3.peg.1026

Steroid biosynthesis
1. rxn07312 (rxn07312_c0), EC 2.1.1.41
   S-Adenosyl-L-methionine + Cycloartenol <=> S-Adenosyl-homocysteine + H+ + 24-Methylenecycloartanol  (cytosol_0)
   Genes: fig|864803.3.peg.5204
2. S-Adenosyl-L-methionine:zymosterol C-methyltransferase (rxn03063_c0), EC 2.1.1.41
   S-Adenosyl-L-methionine + Zymosterol <=> S-Adenosyl-homocysteine + H+ + Fecosterol  (cytosol_0)
   Genes: fig|864803.3.peg.5204

Sulfur metabolism
1. AMP sulfite acceptor oxidoreductase adenosine 5 phosphosulfate forming (rxn11934_c0), EC 1.8.99.2
   APS + FADH2 => FAD + AMP + 2 H+ + Sulfite  (cytosol_0)
   Genes: fig|864803.3.peg.4400 and fig|864803.3.peg.4401

fructan biosynthesis
1. sucrose sucrose 1 beta D fructosyltransferase (rxn00012_c0), EC 2.4.1.99
   2 Sucrose <=> D-Glucose + 1F-beta-D-Fructosylsucrose  (cytosol_0)
   Genes: fig|864803.3.peg.1394

glycerol degradation I
1. glycerol transport in/out via diffusion reversible (rxn05581_c0)
   Glycerol [cytosol_0] <=> Glycerol [extracellular_0]
   Genes: fig|864803.3.peg.4741

citrate lyase activation
1. ATP 3 dephospho CoA 5 triphosphoribosyltransferase (rxn09320_c0), EC 2.4.2.52, 2.7.8.25
   ATP + Dephospho-CoA <=> Adenine + 2'-(5''-triphosphoribosyl)-3'-dephospho-CoA  (cytosol_0)
   Genes: fig|864803.3.peg.428

Isoquinoline alkaloid biosynthesis
1. S-adenosyl-L-methionine:(S)-coclaurine-N-methyltransferase (rxn03208_c0), EC 2.1.1.115, 2.1.1.140
   S-Adenosyl-L-methionine + (S)-Coclaurine <=> S-Adenosyl-homocysteine + H+ + (S)-N-Methylcoclaurine  (cytosol_0)
   Genes: fig|864803.3.peg.3002

Clavulanic acid biosynthesis
1. rxn03762 (rxn03762_c0), EC 2.5.1.66
   L-Arginine + Glyceraldehyde3-phosphate <=> Phosphate + H+ + L-N2-(2-Carboxyethyl)arginine  (cytosol_0)
   Genes: fig|864803.3.peg.5326 or fig|864803.3.peg.442

acetyl-CoA fermentation to butanoate II
1. (S)-3-Hydroxybutanoyl-CoA:NADP+ oxidoreductase (rxn03861_c0), EC 1.1.1.157, 1.1.1.36
   NADP + 3-Hydroxybutanoyl-CoA <=> NADPH + 2 H+ + Acetoacetyl-CoA  (cytosol_0)
   Genes: fig|864803.3.peg.341

Synthesis and degradation of ketone bodies
1. acetyl CoA acetoacetyl CoA C acetyltransferase thioester hydrolysing carboxymethyl forming (rxn01454_c0), EC 2.3.3.10, 4.1.3.5
   H2O + Acetyl-CoA + Acetoacetyl-CoA => CoA + H+ + HMG-CoA  (cytosol_0)
   Genes: fig|864803.3.peg.2100

Arachidonic acid metabolism
1. Glutathione: 15-HPETE oxidoreductase (rxn04841_c0), EC 1.11.1.9
   2 GSH + 15(S)-HPETE <=> H2O + Oxidized glutathione + 15(S)-HETE  (cytosol_0)
   Genes: fig|864803.3.peg.408 or fig|864803.3.peg.814
2. Glutathione: 5-HPETE oxidoreductase (rxn04840_c0), EC 1.11.1.9
   2 GSH + 5(S)-HPETE <=> H2O + Oxidized glutathione + 5-HETE  (cytosol_0)
   Genes: fig|864803.3.peg.408 or fig|864803.3.peg.814

Ether lipid metabolism
1. rxn07261 (rxn07261_c0), EC 2.7.8.1
   CMP + 2 H+ + Plasmenylethanolamine <=> CDPethanolamine + 1-Alkenyl-2-acylglycerol  (cytosol_0)
   Genes: fig|864803.3.peg.1650
2. CDPethanolamine 1 alkyl 2 acylglycerol ethanolaminephosphotransferase (rxn07100_c0), EC 2.7.8.1
   CDPethanolamine + 1-Alkyl-2-acylglycerol <=> CMP + 2 H+ + 1-Alkyl-2-acylglycerophosphoethanolamine  (cytosol_0)
   Genes: fig|864803.3.peg.1650

Cyanoamino acid metabolism
1. formamide hydro lyase cyanide forming (rxn01023_c0), EC 2.7.1.59, 4.2.1.66, 5.1.3.8
   Formamide <=> H2O + HCN  (cytosol_0)
   Genes: fig|864803.3.peg.1920
2. (Z)-phenylacetaldehyde-oxime hydro-lyase (rxn07454_c0), EC 4.99.1.7
   (Z)-Phenylacetaldehyde oxime <=> H2O + Benzyl cyanide  (cytosol_0)
   Genes: fig|864803.3.peg.2896 or fig|864803.3.peg.4321

succinoglycan biosynthesis
1. UDP galactose:undecaprenyl-phosphate galactose phosphotransferase (rxn01119_c0), EC 2.7.8.6
   UDP-galactose + Undecaprenylphosphate <=> UMP + alpha-D-Galactosyl-diphosphoundecaprenol  (cytosol_0)
   Genes: fig|864803.3.peg.4977

Indole alkaloid biosynthesis
1. S Adenosyl L methionine 16 methoxy 2 3 dihydro 3 hydroxytabersonine N methyltransferase (rxn02819_c0), EC 2.1.1.99
   S-Adenosyl-L-methionine + 16-Methoxy-2,3-dihydro-3-hydroxytabersonine <=> S-Adenosyl-homocysteine + H+ + Deacetoxyvindoline  (cytosol_0)
   Genes: fig|864803.3.peg.2736

DDT degradation
1. rxn06905 (rxn06905_c0), EC 3.7.1.-
   H2O + 6-Oxo-2-hydroxy-7-(4'-chlorophenyl)-3,8,8-trichloroocta-2E,4E,7E- trienoate <=> H+ + 2-(4'-Chlorophenyl)-3,3-dichloropropenoate + 2-Hydroxy-3-chloropenta-2,4-dienoate  (cytosol_0)
   Genes: fig|864803.3.peg.2424

superoxide radicals degradation
1. Superoxide:superoxide oxidoreductase (rxn00206_c0), EC 1.15.1.1
   2 H+ + 2 O2- => O2 + H2O2  (cytosol_0)
   Genes: fig|864803.3.peg.1937 or fig|864803.3.peg.1570

superpathway of chorismate metabolism
1. GTP 7,8-8,9-dihydrolase (rxn00299_c0), EC 3.5.4.16
   H2O + GTP => Formate + H+ + 7,8-Dihydroneopterin 3'-triphosphate  (cytosol_0)
   Genes: fig|864803.3.peg.2662 or (fig|864803.3.peg.2062 or fig|864803.3.peg.1330)
2. 1,4-dihydroxy-2-naphthoate octaprenyltransferase (rxn08333_c0), EC 2.5.1.74
   Farnesylfarnesylgeraniol + 1-4-Dihydroxy-2-naphthoate => PPi + CO2 + 2-Demethylmenaquinol 8  (cytosol_0)
   Genes: unknown gene

Nitrogen metabolism
1. ammonia NAD plus oxidoreductase (rxn00109_c0), EC 1.7.1.10, 1.7.99.1
   H2O + NAD + NH3 <=> NADH + 2 H+ + Hydroxylamine  (cytosol_0)
   Genes: fig|864803.3.peg.2385 or fig|864803.3.peg.2377 or fig|864803.3.peg.823 or fig|864803.3.peg.1495 or fig|864803.3.peg.2381 or fig|864803.3.peg.3169
2. reduced ferredoxin:dinitrogen oxidoreductase (ATP-hydrolysing) (rxn06874_c0), EC 1.18.6.1
   16 H2O + 16 ATP + N2 + 8 Reducedferredoxin <=> 16 ADP + 16 Phosphate + 2 NH3 + 6 H+ + 8 Oxidizedferredoxin + H2  (cytosol_0)
   Genes: fig|864803.3.peg.2089 or fig|864803.3.peg.2090 or (fig|864803.3.peg.2086 or fig|864803.3.peg.651)

Flavone and flavonol biosynthesis
1. S Adenosyl L methionine 5 7 4 trihydroxyflavone 4 O methyltransferase (rxn02548_c0), EC 2.1.1.75
   S-Adenosyl-L-methionine + Apigenin <=> S-Adenosyl-homocysteine + H+ + Acacetin  (cytosol_0)
   Genes: fig|864803.3.peg.4329 or fig|864803.3.peg.5262 or fig|864803.3.peg.2612

rubber biosynthesis
1. Farnesyl diphosphate Isopentenyl diphosphate farnesyl cistransferase (rxn03843_c0), EC 2.5.1.-
   Isopentenyldiphosphate + Farnesyldiphosphate => PPi + H+ + trans,trans,cis-Geranylgeranyl diphosphate  (cytosol_0)
   Genes: fig|864803.3.peg.1242 or fig|864803.3.peg.1335

sophoraflavanone G biosynthesis
1. dimethylallyl-diphosphate:leachianone-G 2''-dimethylallyltransferase (rxn14090_c0), EC 2.5.1.71
   DMAPP + Leachianone G <=> PPi + H+ + Sophoraflavanone G  (cytosol_0)
   Genes: fig|864803.3.peg.2687
2. dimethylallyl-diphosphate:naringenin 8-dimethylallyltransferase (rxn14264_c0), EC 2.5.1.70
   DMAPP + Naringenin <=> PPi + H+ + Flavaprenin  (cytosol_0)
   Genes: fig|864803.3.peg.3119

galactitol degradation
1. galactitol-1-phosphate:NAD+ oxidoreductase (rxn03489_c0), EC 1.1.1.251
   NAD + Galactitol 1-phosphate <=> NADH + L-Tagatose 6-phosphate  (cytosol_0)
   Genes: fig|864803.3.peg.4086 or fig|864803.3.peg.232 or fig|864803.3.peg.570

glycerol degradation V
1. Phosphoenolpyruvate:glycerone phosphotransferase (rxn00745_c0), EC 2.7.1.121
   Phosphoenolpyruvate + Glycerone <=> Pyruvate + Glycerone-phosphate  (cytosol_0)
   Genes: fig|864803.3.peg.2242 or fig|864803.3.peg.2242 or fig|864803.3.peg.2241 or fig|864803.3.peg.2240

Lipopolysaccharide biosynthesis
1. 3R 3 hydroxymyristoyl acyl carrier protein UDP 3 O 3R 3 hydroxymyristoyl alpha D glucosamine N acetyltransferase (rxn06723_c0), EC 2.3.1.191
   UDP-3-O-(beta-hydroxymyristoyl)-D-glucosamine + HMA => UDP-2,3-bis(3-hydroxytetradecanoyl)glucosamine + ACP  (cytosol_0)
   Genes: fig|864803.3.peg.4946
2. CTP:3-deoxy-D-manno-octulosonate cytidylyltransferase (rxn02405_c0), EC 2.7.7.38
   CTP + KDO => PPi + H+ + CMP-KDO  (cytosol_0)
   Genes: fig|864803.3.peg.1243

molybdenum cofactor biosynthesis
1. ATP phosphohydrolase molybdate importing (rxn05619_c0), EC 3.6.3.29, 3.A.1.8.-
   H2O [cytosol_0] + ATP [cytosol_0] + Molybdate [extracellular_0] => ADP [cytosol_0] + Phosphate [cytosol_0] + H+ [cytosol_0] + Molybdate [cytosol_0]
   Genes: fig|864803.3.peg.2083

heterolactic fermentation
1. rxn11040 (rxn11040_c0), EC 1.1.1.343, 1.1.1.44
   NAD + 6-Phospho-D-gluconate <=> NADH + CO2 + D-Ribulose5-phosphate  (cytosol_0)
   Genes: fig|864803.3.peg.2289

superpathway of phospholipid biosynthesis II (plants)
1. CTP:N-methylethanolamine-phosphate cytidylyltransferase (rxn02421_c0), EC 2.7.7.57
   CTP + N-Methylethanolamine phosphate <=> PPi + CDP-N-methylethanolamine  (cytosol_0)
   Genes: fig|864803.3.peg.138

ATP biosynthesis
1. F1 ATPase (rxn10042_c0), EC 3.6.3.14, 7.1.2.2
   ADP [cytosol_0] + Phosphate [cytosol_0] + 4 H+ [extracellular_0] <=> H2O [cytosol_0] + ATP [cytosol_0] + 3 H+ [cytosol_0]
   Genes: fig|864803.3.peg.439 and unknown genes and fig|864803.3.peg.437 and unknown gene and fig|864803.3.peg.440 and fig|864803.3.peg.438 and unknown gene and fig|864803.3.peg.436

adenosylcobalamin biosynthesis II (aerobic)
1. S-adenosyl-L-methionine:uroporphyrinogen-III C-methyltransferase (rxn05005_c0), EC 2.1.1.107
   S-Adenosyl-L-methionine + UroporphyrinogenIII <=> S-Adenosyl-homocysteine + H+ + Precorrin 1  (cytosol_0)
   Genes: fig|864803.3.peg.1339
2. S-adenosyl-L-methionine:precorrin-1 C-methyltransferase (rxn05006_c0), EC 2.1.1.107
   S-Adenosyl-L-methionine + Precorrin 1 <=> S-Adenosyl-homocysteine + Precorrin 2  (cytosol_0)
   Genes: fig|864803.3.peg.1339

Dioxin degradation
1. 2-Hydroxy-6-oxo-(2'-aminophenyl)-hexa-2,4-dienoate benzoylhydrolase (rxn03666_c0), EC 3.7.1.-, 3.7.1.13
   H2O + 2-Hydroxy-6-oxo-(2'-aminophenyl)-hexa-2,4-dienoate <=> H+ + Anthranilate + Oxopent-4-enoate  (cytosol_0)
   Genes: fig|864803.3.peg.2424

Caprolactam degradation
1. Cyclohexylamine:oxygen oxidoreductase (deaminating) (rxn01600_c0), EC 1.4.3.12
   H2O + O2 + Cyclohexanamine <=> NH3 + H2O2 + Cyclohexanone  (cytosol_0)
   Genes: fig|864803.3.peg.830

superpathway of methylglyoxal degradation
1. D-lactate dehydrogenase (rxn08783_c0), EC 1.1.-.-, 1.1.2.4, 1.1.5.-
   D-Lactate + Ubiquinone-8 => Pyruvate + Ubiquinol-8  (cytosol_0)
   Genes: fig|864803.3.peg.1569

4-hydroxyphenylacetate degradation
1. 5-Oxopent-3-ene-1,2,5-tricarboxylate carboxy-lyase (rxn02884_c0), EC 4.1.1.68
   H+ + 5-Carboxy-2-oxohept-3-enedioate <=> CO2 + 2-Oxohept-3-enedioate  (cytosol_0)
   Genes: fig|864803.3.peg.3013

lactose degradation II
1. 3-Ketolactose galactohydrolase (rxn03273_c0), EC 3.2.1.23
   H2O + 3-Ketolactose <=> beta-D-Glucose + 3-Keto-beta-D-galactose  (cytosol_0)
   Genes: fig|864803.3.peg.1282 or fig|864803.3.peg.1286

Carotenoid biosynthesis
1. violaxanthin-neoxanthin isomerase (epoxide-opening) (rxn04757_c0), EC 5.3.99.9
   Violaxanthin <=> Neoxanthin  (cytosol_0)
   Genes: fig|864803.3.peg.1839
2. violaxanthin neoxanthin isomerase epoxide opening (rxn04760_c0), EC 5.3.99.9
   9'-cis-Neoxanthin <=> 9-cis-Violaxanthin  (cytosol_0)
   Genes: fig|864803.3.peg.1839

ophiobolin F biosynthesis
1. geranylgeranyl diphosphate isopentenyl diphosphate transtransferase (rxn05287_c0), EC 2.5.1.81
   Isopentenyldiphosphate + Geranylgeranyl diphosphate => PPi + H+ + pendp  (cytosol_0)
   Genes: fig|864803.3.peg.3123 or fig|864803.3.peg.2572

phenylmercury acetate degradation
1. Hg:NADP+ oxidoreductase (rxn02021_c0), EC 1.16.1.1
   NADP + Hg <=> NADPH + H+ + Hg2+  (cytosol_0)
   Genes: fig|864803.3.peg.4252

Metabolism of xenobiotics by cytochrome P450
1. Trichloroethanol:NAD+ oxidoreductase (rxn04908_c0), EC 1.1.1.1
   NADH + H+ + Chloral hydrate <=> H2O + NAD + Trichloroethanol  (cytosol_0)
   Genes: fig|864803.3.peg.2019 or fig|864803.3.peg.4060 or fig|864803.3.peg.321

Glycosphingolipid biosynthesis - ganglio series
1. CMP N acetylneuraminate alpha N acetylneuraminyl 2 3 beta D galactoside alpha 2 8 N acetylneuraminyltransferase (rxn06735_c0), EC 2.4.99.8
   CMP-N-acetylneuraminate + GM3 <=> CMP + H+ + GD3  (cytosol_0)
   Genes: fig|864803.3.peg.1781
2. D Galactosyl N acetyl D galactosaminyl N acetylneuraminyl D galactosyl D glucosylceramide galactohydrolase (rxn11612_c0), EC 3.2.1.23
   H2O + GM1 <=> Galactose + GM2  (cytosol_0)
   Genes: fig|864803.3.peg.1282 or fig|864803.3.peg.1286

Fatty acid elongation
1. butanoyl CoA acetyl CoA C butanoyltransferase (rxn00874_c0), EC 2.3.1.16, 2.3.1.9
   Acetyl-CoA + Butyryl-CoA <=> CoA + 3-Oxohexanoyl-CoA  (cytosol_0)
   Genes: fig|864803.3.peg.3812 or fig|864803.3.peg.431

Zeatin biosynthesis
1. 2-Isopentenyl-diphosphate:ATP delta2-isopentenyltransferase (rxn07841_c0), EC 2.5.1.-, 2.5.1.112
   ATP + DMAPP <=> PPi + H+ + Isopentenyl-ATP  (cytosol_0)
   Genes: fig|864803.3.peg.215
2. 2-Isopentenyl-diphosphate:ADP delta2-isopentenyltransferase (rxn07842_c0), EC 2.5.1.-, 2.5.1.112
   ADP + DMAPP <=> PPi + H+ + Isopentenyl-ADP  (cytosol_0)
   Genes: fig|864803.3.peg.215

long-chain fatty acid activation
1. acyl coenzyme A ligase (rxn09449_c0), EC 6.2.1.3
   ATP + CoA + ocdca => PPi + AMP + H+ + strcoa  (cytosol_0)
   Genes: fig|864803.3.peg.2187 or fig|864803.3.peg.715 or fig|864803.3.peg.717
2. acyl coenzyme A ligase (rxn05736_c0), EC 6.2.1.3
   ATP + CoA + Myristic acid => PPi + AMP + H+ + Myristoyl-CoA  (cytosol_0)
   Genes: fig|864803.3.peg.717 or fig|864803.3.peg.715 or fig|864803.3.peg.2187

vicianin bioactivation
1. rxn02604 (rxn02604_c0), EC 3.2.1.119
   Mandelonitrile + Vicianose <=> H2O + (R)-Vicianin  (cytosol_0)
   Genes: fig|864803.3.peg.4940 or fig|864803.3.peg.5277 or fig|864803.3.peg.5231 or fig|864803.3.peg.5238 or fig|864803.3.peg.5048

L-lysine biosynthesis V
1. rxn04658 (rxn04658_c0), EC 1.2.1.-
   NADPH + H+ + N2-Acetyl-L-aminoadipyl-delta-phosphate => NADP + Phosphate + N2-Acetyl-L-aminoadipate semialdehyde  (cytosol_0)
   Genes: fig|864803.3.peg.1877 or fig|864803.3.peg.543

Sesquiterpenoid and triterpenoid biosynthesis
1. 2E 6E farnesyl diphosphate lyase 3E 6E alpha farnesene forming (rxn14294_c0), EC 4.2.3.46
   Farnesyldiphosphate <=> PPi + H+ + alpha-Farnesene  (cytosol_0)
   Genes: fig|864803.3.peg.4804

Drug metabolism - other enzymes
1. 5 fluorouridine monophosphate diphosphate phospho alpha D ribosyl transferase (rxn11759_c0), EC 2.4.2.10
   PRPP + 5-FU <=> PPi + 5-Fluorouridine monophosphate  (cytosol_0)
   Genes: fig|864803.3.peg.1099
2. 5'-deoxy-5-fluorocytidine aminohydrolase (rxn11749_c0), EC 3.5.4.5
   H2O + H+ + 5'-Deoxy-5-fluorocytidine <=> NH3 + Doxifluridine  (cytosol_0)
   Genes: fig|864803.3.peg.1778

Styrene degradation
1. AMID5 (rxn03839_c0), EC 3.5.1.4
   H2O + Acrylamide => NH3 + Acrylate  (cytosol_0)
   Genes: fig|864803.3.peg.5055

sedoheptulose bisphosphate bypass
1. ATP:Sedoheptulose 7-phosphate 1-phosphotransferase (rxn01343_c0), EC 2.7.1.11
   ATP + Sedoheptulose7-phosphate <=> ADP + H+ + Sedoheptulose 1,7-bisphosphate  (cytosol_0)
   Genes: fig|864803.3.peg.1039 or fig|864803.3.peg.5098

L-cysteine degradation III
1. 3-mercaptopyruvate:cyanide sulfurtransferase (rxn02230_c0), EC 2.8.1.2
   HCN + Mercaptopyruvate <=> Pyruvate + H+ + Thiocyanate  (cytosol_0)
   Genes: fig|864803.3.peg.1996

Monoterpenoid biosynthesis
1. geranyl-diphosphate diphosphate-lyase [(3R)-linalool-forming] (rxn07448_c0), EC 4.2.3.26
   H2O + Geranyldiphosphate <=> PPi + H+ + Linalool  (cytosol_0)
   Genes: fig|864803.3.peg.28

2'-deoxymugineic acid phytosiderophore biosynthesis
1. S adenosyl L methionine S adenosyl L methionine 3 amino 3 carboxypropyltransferase (rxn00055_c0), EC 2.5.1.43
   3 S-Adenosyl-L-methionine <=> 4 H+ + 3 5-Methylthioadenosine + Nicotianamine  (cytosol_0)
   Genes: fig|864803.3.peg.604 or fig|864803.3.peg.4576

enterobacterial common antigen biosynthesis
1. UDP N acetyl D glucosamine undecaprenyl phosphate N acetyl D glucosamine phosphotransferase (rxn08040_c0), EC 2.7.8.33
   Undecaprenylphosphate + UDP-N-acetylglucosamine => UMP + Undecaprenyl diphospho N-acetyl-glucosamine  (cytosol_0)
   Genes: unknown gene

L-leucine degradation I
1. 4 methyl 2 oxopentanoate NAD plus oxidoreductase CoA mehtylpropanoylating (rxn01207_c0), EC 1.2.1.25
   NAD + 4MOP + CoA => Isovaleryl-CoA + NADH + CO2  (cytosol_0)
   Genes: unknown gene

L-isoleucine degradation I
1. S 3 methyl 2 oxopentanoate NAD plus 2 oxidoreductase CoA methylbutanoylating (rxn02269_c0), EC 1.2.1.-, 1.2.1.25
   CoA + 3MOP + NAD => NADH + CO2 + 2-Methylbutyryl-CoA  (cytosol_0)
   Genes: unknown gene